Lactobacillus rhamnosus strain LRB (Tjmoutinho/Lactobacillus): Glycerophospholipid metabolism
Organism: Lacticaseibacillus rhamnosus
10 reactions and 9 genes.
The model file names no subsystems; reactions are grouped by the subsystem or pathway that their identifiers have in BiGG, VMH, KEGG or MetaCyc, so a group may be only a fragment of its pathway.

1. sn-Glycero-3-phosphocholine glycerophosphohydrolase (rxn00758_c), EC 3.1.4.2, 3.1.4.46
   H2O + Glycerophosphocholine → H+ + Glycerol-3-phosphate + Choline  (cytosol)
   Genes: 47715_._206_._peg_._1555 or 47715_._206_._peg_._2597 or 47715_._206_._peg_._484

2. sn-Glycerol-3-phosphate:NADP+ 2-oxidoreductase (rxn00612_c), EC 1.1.1.94
   NADP + Glycerol-3-phosphate ⇌ NADPH + H+ + Glycerone-phosphate  (cytosol)
   Genes: 47715_._206_._peg_._593 or 47715_._206_._peg_._593

3. sn-Glycerol-3-phosphate:NAD+ 2-oxidoreductase (rxn00611_c), EC 1.1.1.8, 1.1.1.94
   NAD + Glycerol-3-phosphate ⇌ NADH + H+ + Glycerone-phosphate  (cytosol)
   Genes: 47715_._206_._peg_._593 or 47715_._206_._peg_._593

4. Acyl-CoA:glycerone-phosphate O-acyltransferase (rxn05919_c), EC 2.3.1.42
   Glycerone-phosphate + Acyl-CoA ⇌ CoA + Acylglycerone phosphate  (cytosol)
   Genes: 47715_._206_._peg_._231

5. sn-Glycerol-3-phosphate:(acceptor) 2-oxidoreductase (rxn00616_c), EC 1.1.5.3, 1.1.99.5
   FAD + H+ + Glycerol-3-phosphate ⇌ Glycerone-phosphate + FADH2  (cytosol)
   Genes: 47715_._206_._peg_._313

6. sn-Glycero-3-phosphoethanolamine glycerophosphohydrolase (rxn01073_c), EC 3.1.4.2, 3.1.4.46
   H2O + Glycerophosphoethanolamine ⇌ H+ + Glycerol-3-phosphate + Aminoethanol  (cytosol)
   Genes: 47715_._206_._peg_._1555 or 47715_._206_._peg_._2597 or 47715_._206_._peg_._484

7. CTP:sn-glycerol-3-phosphate cytidylyltransferase (rxn00621_c), EC 2.7.7.39
   CTP + Glycerol-3-phosphate → PPi + CDPglycerol  (cytosol)

8. ethanolamine ammonia-lyase (acetaldehyde-forming) (rxn00539_c), EC 4.3.1.7
   Aminoethanol ⇌ NH3 + Acetaldehyde  (cytosol)
   Genes: 47715_._206_._peg_._761

9. ATP:choline phosphotransferase (rxn00751_c), EC 2.7.1.32
   ATP + Choline ⇌ ADP + H+ + Phosphocholine  (cytosol)
   Genes: 47715_._206_._peg_._1229

10. CTP:ethanolamine-phosphate cytidylyltransferase (rxn01479_c), EC 2.7.7.14
   CTP + Phosphoethanolamine ⇌ PPi + CDPethanolamine  (cytosol)
   Genes: 47715_._206_._peg_._1493